Cardiolipin Biosynthesis CL(10:0/14:1(11Z)/18:1(11Z)/28:1(11Z)) (SMP0003608, PW004406)

Organism: Saccharomyces cerevisiae
Category: Metabolite Pathway / Metabolic

Description:
The biosynthesis of cardiolipin (CL) begins in the endoplasmic reticulum. Glycerone phosphate interacts with an NADPH resulting in the release of NADP and glycerol 3-phosphate. Glycerol 3-phosphate reacts with glycerol-3-phosphate O-acyltransferase resulting in the release of 1-acyl-sn-glycerol 3-phosphate (lysophosphatidic acid or LysoPA). The resulting compound reacts with an acyl-CoA via lysophosphatidate acyltransferase, resulting in the release of a phosphatidic acid (PA or 1,2-diacyl-sn-glycerol 3-phosphate). Phosphatidic acid is transported to the mitochondrial outer membrane. Once in, it gets transported into the mitochondrial inner membrane. The phosphatidic acid reacts with cytidine triphosphate through a phosphatidate cytidyltransferase resulting in the release of a CDP-diacylglycerol (CDP-DG). The resulting compound reacts with a glycerol 3-phosphate through a CDP-diacylglycerol-glycerol-3-phosphate 3-phosphatidyltransferase resulting in the release of cytidine monophosphate and phosphatidylglycerophosphate (PGP). PGP reacts with phosphatidylglycerophosphatase GEP4 resulting in the release of phosphatidylglycerol (PG). PG reacts with a CDP-DG through a cardiolipin synthase resulting in the release of CL and cytidine monophosphate. Cardiolipin remodelling begins with the removal of an acyl chain to form 1-monolysocardiolipin (1-MLCL) via the lipase Cld1p. This is followed by the enzyme Taz1p transferring an acyl chain from a phospholipid (e.g. phosphatidylcholine) to reform cardiolipin.

Proteins:
Glycerol-3-phosphate O-acyltransferase 2 (GPT2, P36148); Glycerol-3-phosphate O-acyltransferase 1 (SCT1, P32784); acyl-CoA:lyso-phospholipid acyltransferase (ALE1, Q08548); Probable 1-acyl-sn-glycerol-3-phosphate acyltransferase (SLC1, P33333); Lipase 4 (TGL4, P36165); Lysophosphatidic acid:oleoyl-CoA acyltransferase 1 (LOA1, Q06508); Lipase 5 (TGL5, Q12043); CDP-diacylglycerol--glycerol-3-phosphate 3-phosphatidyltransferase (PGS1, P25578); Phosphatidate cytidylyltransferase, mitochondrial (TAM41, P53230); Phosphatidylglycerophosphatase GEP4, mitochondrial (GEP4, P38812); Protein UPS1, mitochondrial (UPS1, Q05776); Mitochondrial distribution and morphology protein 34 (MDM34, P53083); Phosphatidate cytidylyltransferase (CDS1, P38221); Mitochondrial distribution and morphology protein 35 (MDM35, O60200); Maintenance of mitochondrial morphology protein 1 (MMM1, P41800); Mitochondrial distribution and morphology protein 10 (MDM10, P18409); Mitochondrial distribution and morphology protein 12 (MDM12, Q92328); Cardiolipin synthase (CMP-forming) (CRD1, Q07560); lipase Cldp1 (CENPK1137D_3078, N1P9W4); transacylase Taz1p (CENPK1137D_1833, N1NWI7)

Metabolites:
(2E)-Hexadecenoyl-CoA; 1-MLCL(0:0/16:0/16:0/16:0); 1-palmitoylglycerol 3-phosphate; 2-MLCL(16:0/16:0/16:0/0:0); CDP-DG(10:0/14:1(11Z)); CDP-DG(18:1(11Z)/28:1(11Z)); CL(10:0/14:1(11Z)/18:1(11Z)/28:1(11Z)); Coenzyme A; Cytidine monophosphate; Cytidine triphosphate; Glycerol 3-phosphate; Glycerone phosphate; Hydrogen Ion; NADP; NADPH; PA(10:0/14:1(11Z)); PG(16:0/16:0); PGP(16:0/16:0); Palmityl-CoA; Phosphate; Pyrophosphate; Water

Steps:
1. Hydrogen Ion + Glycerone phosphate + NADPH => NADP + Glycerol 3-phosphate
2. (2E)-Hexadecenoyl-CoA + Glycerol 3-phosphate => Coenzyme A + 1-palmitoylglycerol 3-phosphate; catalysed by Glycerol-3-phosphate O-acyltransferase (GPT2, SCT1)
3. Palmityl-CoA + 1-palmitoylglycerol 3-phosphate => Coenzyme A + PA(10:0/14:1(11Z)); catalysed by oleoyl-CoA: lysophosphatidate acyltransferase (LOA1, ALE1, TGL4, SLC1, TGL5)
4. Transport: PA(10:0/14:1(11Z)) [Endoplasmic Reticulum] => PA(10:0/14:1(11Z)) [Mitochondrial Outer Membrane]; transporter: ERMES COMPLEX (MMM1, MDM12, MDM10, MDM34)
5. Transport: PA(10:0/14:1(11Z)) [Mitochondrial Outer Membrane] => PA(10:0/14:1(11Z)) [Inner Membrane]; transporter: Ups1/Mdm35p heterodimer (UPS1, MDM35)
6. Cytidine triphosphate + Hydrogen Ion + PA(10:0/14:1(11Z)) => CDP-DG(10:0/14:1(11Z)) + Pyrophosphate; catalysed by Phosphatidate cytidylyltransferase (CDS1, TAM41); EC 2.7.7.41
7. CDP-DG(10:0/14:1(11Z)) + Glycerol 3-phosphate => Cytidine monophosphate + PGP(16:0/16:0) + Hydrogen Ion; catalysed by CDP-diacylglycerol--glycerol-3-phosphate 3-phosphatidyltransferase (PGS1); EC 2.7.8.5
8. Water + PGP(16:0/16:0) => PG(16:0/16:0) + Phosphate; catalysed by Phosphatidylglycerophosphatase GEP4, mitochondrial (GEP4); EC 3.1.3.27
9. PG(16:0/16:0) + CDP-DG(18:1(11Z)/28:1(11Z)) => Cytidine monophosphate + Hydrogen Ion + CL(10:0/14:1(11Z)/18:1(11Z)/28:1(11Z)); catalysed by Cardiolipin synthase (CMP-forming) (CRD1); EC 2.7.8.41
10. CL(10:0/14:1(11Z)/18:1(11Z)/28:1(11Z)) => CL(10:0/14:1(11Z)/18:1(11Z)/28:1(11Z)) (the change is not specified)
11. CL(10:0/14:1(11Z)/18:1(11Z)/28:1(11Z)) => 1-MLCL(0:0/16:0/16:0/16:0); catalysed by lipase Cldp1 (CENPK1137D_3078)
12. 1-MLCL(0:0/16:0/16:0/16:0) => 2-MLCL(16:0/16:0/16:0/0:0)
13. 2-MLCL(16:0/16:0/16:0/0:0) => 2-MLCL(16:0/16:0/16:0/0:0) (the change is not specified)
14. 2-MLCL(16:0/16:0/16:0/0:0) => CL(10:0/14:1(11Z)/18:1(11Z)/28:1(11Z)); catalysed by transacylase Taz1p (CENPK1137D_1833)

References:
PMID 8196651, PMID 7961476, PMID 15210723, PMID 7476212, PMID 8789261, PMID 9169874, PMID 11544256, PMID 8196765, PMID 24374639, PMID 7608137, PMID 1332308, PMID 8972579, PMID 8203164